AGORA2 Staphylococcus aureus subsp aureus CIG1213: Heme synthesis
Organism: Staphylococcus aureus subsp aureus CIG1213
10 reactions and 10 genes.

1. glutamate-1-semialdehyde aminotransferase, EC 5.4.3.8
   L-Glutamate 1-semialdehyde <=> 5-Amino-4-oxopentanoate  (cytosol)
   Genes: DH37_RS15100 or DH37_RS16210
   MetaNetX MNXR2422

2. Porphobilinogen Synthase, EC 4.2.1.24
   2 5-Amino-4-oxopentanoate => 2 Water + proton + Porphobilinogen  (cytosol)
   Genes: DH37_RS15105
   Rhea 24067; KEGG R00036; MetaNetX MNXR103095

3. Hydroxymethylbilane Synthase, EC 2.5.1.61, 4.3.1.8
   Water + 4 Porphobilinogen => Hydroxymethylbilane + 4 Ammonium  (cytosol)
   Genes: DH37_RS15115
   Rhea 13188; KEGG R00084; MetaNetX MNXR100658

4. Uroporphyrinogen-Iii Synthase, EC 4.2.1.75
   Hydroxymethylbilane => Water + Uroporphyrinogen III  (cytosol)
   Genes: DH37_RS15110
   KEGG R03165; MetaNetX MNXR105139

5. Uroporphyrinogen Decarboxylase (Uroporphyrinogen Iii), EC 4.1.1.37
   4 proton + Uroporphyrinogen III => 4 Carbon dioxide + Coproporphyrinogen III  (cytosol)
   Genes: DH37_RS15915
   KEGG R03197; MetaNetX MNXR105140

6. Coproporphyrinogen Oxidase (O2 Required), EC 1.3.3.3
   Coproporphyrinogen III + 2 proton + O2 => 2 Carbon dioxide + 2 Water + Protoporphyrinogen IX  (cytosol)
   Genes: DH37_RS14685
   Rhea 18260; KEGG R03220; MetaNetX MNXR96880

7. protoporphyrin hydrolase, EC 1.3.3.4
   3 O2 + 2 Protoporphyrinogen IX => 6 Water + 2 Protoporphyrin  (cytosol)
   Genes: DH37_RS15905
   MetaNetX MNXR69777

8. Ferrochelatase, Cytosol
   Fe2+ + Protoporphyrin => 2 proton + Protoheme  (cytosol)
   Genes: DH37_RS15910
   MetaNetX MNXR70157

9. Heme O synthase, EC 2.5.1.-
   Farnesyl diphosphate + Water + Protoheme => Heme O + Diphosphate  (cytosol)
   Genes: DH37_RS12390
   MetaNetX MNXR83103

10. uroporphyrinogen decarboxylase (uroporphyrinogen I), EC 4.1.1.37
   UroporphyrinogenI + 4 proton => 4 Carbon dioxide + Coproporphyrinogen I  (cytosol)
   Genes: DH37_RS15915
   MetaNetX MNXR5289

Genes: DH37_RS14685, DH37_RS15910, DH37_RS15100, DH37_RS16210, DH37_RS12390, DH37_RS15115, DH37_RS15105, DH37_RS15905, DH37_RS15110, DH37_RS15915